One subsystem of OptFlux repository model iJO1366, a genome-scale metabolic model of Escherichia coli str. K-12 substr. MG1655: 246 reactions and 24 genes (part 2 of 2).

125. 2-acyl-glycerophospho-glycerol acyltransferase (n-C18:1), EC 2.3.1.40
   2-Acyl-sn-glycero-3-phosphoglycerol (n-C18:1) + ATP + octadecenoate (n-C18:1) => AMP + Phosphatidylglycerol (dioctadec-11-enoyl, n-C18:1) + Diphosphate  (cytoplasm)
   Genes: aas

126. aldose reductase (acetol)
   Acetol + H+ + NADH => (R)-Propane-1,2-diol + NAD+  (cytoplasm)
   Genes: gldA

127. Glycerophosphodiester phosphodiesterase (Glycerophosphocholine), EC 3.1.4.46
   sn-Glycero-3-phosphocholine + H2O => Choline + Glycerol 3-phosphate + H+  (cytoplasm)
   Genes: ugpQ

128. Glycerophosphodiester phosphodiesterase (Glycerophosphocholine), EC 3.1.4.46
   sn-Glycero-3-phosphocholine + H2O => Choline + Glycerol 3-phosphate + H+  (periplasm)
   Genes: glpQ

129. Glycerophosphodiester phosphodiesterase (Glycerophosphoserine), EC 3.1.4.46
   Glycerophosphoserine + H2O => Glycerol 3-phosphate + H+ + L-Serine  (cytoplasm)
   Genes: ugpQ

130. Glycerophosphodiester phosphodiesterase (Glycerophosphoserine), EC 3.1.4.46
   Glycerophosphoserine + H2O => Glycerol 3-phosphate + H+ + L-Serine  (periplasm)
   Genes: glpQ

131. Glycerophosphodiester phosphodiesterase (Glycerophosphoinositol), EC 3.1.4.46
   sn-Glycero-3-phospho-1-inositol + H2O => Glycerol 3-phosphate + H+ + myo-Inositol  (cytoplasm)
   Genes: ugpQ

132. Glycerophosphodiester phosphodiesterase (Glycerophosphoinositol), EC 3.1.4.46
   sn-Glycero-3-phospho-1-inositol + H2O => Glycerol 3-phosphate + H+ + myo-Inositol  (periplasm)
   Genes: glpQ

133. Lysophospholipase L2 (2-acylglycerophosphotidate, n-C12:0), EC 3.1.1.5
   2-dodecanoyl-sn-glycerol 3-phosphate + H2O => Dodecanoate (n-C12:0) + Glycerol 3-phosphate + 2 H+  (cytoplasm)
   Genes: pldB

134. Lysophospholipase L2 (2-acylglycerophosphotidate, n-C14:0), EC 3.1.1.5
   2-tetradecanoyl-sn-glycerol 3-phosphate + H2O => Glycerol 3-phosphate + 2 H+ + tetradecanoate (n-C14:0)  (cytoplasm)
   Genes: pldB

135. Lysophospholipase L2 (2-acylglycerophosphotidate, n-C14:1), EC 3.1.1.5
   2-tetradec-7-enoyl-sn-glycerol 3-phosphate + H2O => Glycerol 3-phosphate + 2 H+ + tetradecenoate (n-C14:1)  (cytoplasm)
   Genes: pldB

136. Lysophospholipase L2 (2-acylglycerophosphotidate, n-C16:0), EC 3.1.1.5
   2-hexadecanoyl-sn-glycerol 3-phosphate + H2O => Glycerol 3-phosphate + 2 H+ + Hexadecanoate (n-C16:0)  (cytoplasm)
   Genes: pldB

137. Lysophospholipase L2 (2-acylglycerophosphotidate, n-C16:1), EC 3.1.1.5
   2-hexadec-9-enoyl-sn-glycerol 3-phosphate + H2O => Glycerol 3-phosphate + 2 H+ + Hexadecenoate (n-C16:1)  (cytoplasm)
   Genes: pldB

138. Lysophospholipase L2 (2-acylglycerophosphotidate, n-C18:0), EC 3.1.1.5
   2-octadecanoyl-sn-glycerol 3-phosphate + H2O => Glycerol 3-phosphate + 2 H+ + octadecanoate (n-C18:0)  (cytoplasm)
   Genes: pldB

139. Lysophospholipase L2 (2-acylglycerophosphotidate, n-C18:1), EC 3.1.1.5
   2-octadec-11-enoyl-sn-glycerol 3-phosphate + H2O => Glycerol 3-phosphate + 2 H+ + octadecenoate (n-C18:1)  (cytoplasm)
   Genes: pldB

140. Lysophospholipase L2 (2-acylglycerophosphoethanolamine, n-C12:0), EC 3.1.1.5
   2-Acyl-sn-glycero-3-phosphoethanolamine (n-C12:0) + H2O => Dodecanoate (n-C12:0) + sn-Glycero-3-phosphoethanolamine + H+  (cytoplasm)
   Genes: pldB

141. Lysophospholipase L2 (2-acylglycerophosphoethanolamine, n-C14:0), EC 3.1.1.5
   2-Acyl-sn-glycero-3-phosphoethanolamine (n-C14:0) + H2O => sn-Glycero-3-phosphoethanolamine + H+ + tetradecanoate (n-C14:0)  (cytoplasm)
   Genes: pldB

142. Lysophospholipase L2 (2-acylglycerophosphoethanolamine, n-C14:1), EC 3.1.1.5
   2-Acyl-sn-glycero-3-phosphoethanolamine (n-C14:1) + H2O => sn-Glycero-3-phosphoethanolamine + H+ + tetradecenoate (n-C14:1)  (cytoplasm)
   Genes: pldB

143. Lysophospholipase L2 (2-acylglycerophosphoethanolamine, n-C16:0), EC 3.1.1.5
   2-Acyl-sn-glycero-3-phosphoethanolamine (n-C16:0) + H2O => sn-Glycero-3-phosphoethanolamine + H+ + Hexadecanoate (n-C16:0)  (cytoplasm)
   Genes: pldB

144. Lysophospholipase L2 (2-acylglycerophosphoethanolamine, n-C16:1), EC 3.1.1.5
   2-Acyl-sn-glycero-3-phosphoethanolamine (n-C16:1) + H2O => sn-Glycero-3-phosphoethanolamine + H+ + Hexadecenoate (n-C16:1)  (cytoplasm)
   Genes: pldB

145. Lysophospholipase L2 (2-acylglycerophosphoethanolamine, n-C18:0), EC 3.1.1.5
   2-Acyl-sn-glycero-3-phosphoethanolamine (n-C18:0) + H2O => sn-Glycero-3-phosphoethanolamine + H+ + octadecanoate (n-C18:0)  (cytoplasm)
   Genes: pldB

146. Lysophospholipase L2 (2-acylglycerophosphoethanolamine, n-C18:1), EC 3.1.1.5
   2-Acyl-sn-glycero-3-phosphoethanolamine (n-C18:1) + H2O => sn-Glycero-3-phosphoethanolamine + H+ + octadecenoate (n-C18:1)  (cytoplasm)
   Genes: pldB

147. Lysophospholipase L2 (2-acylglycerophosphoglycerol, n-C12:0), EC 3.1.1.5
   2-Acyl-sn-glycero-3-phosphoglycerol (n-C12:0) + H2O => Dodecanoate (n-C12:0) + Glycerophosphoglycerol + H+  (cytoplasm)
   Genes: pldB

148. Lysophospholipase L2 (2-acylglycerophosphoglycerol, n-C14:0), EC 3.1.1.5
   2-Acyl-sn-glycero-3-phosphoglycerol (n-C14:0) + H2O => Glycerophosphoglycerol + H+ + tetradecanoate (n-C14:0)  (cytoplasm)
   Genes: pldB

149. Lysophospholipase L2 (2-acylglycerophosphoglycerol, n-C14:1), EC 3.1.1.5
   2-Acyl-sn-glycero-3-phosphoglycerol (n-C14:1) + H2O => Glycerophosphoglycerol + H+ + tetradecenoate (n-C14:1)  (cytoplasm)
   Genes: pldB

150. Lysophospholipase L2 (2-acylglycerophosphoglycerol, n-C16:0), EC 3.1.1.5
   2-Acyl-sn-glycero-3-phosphoglycerol (n-C16:0) + H2O => Glycerophosphoglycerol + H+ + Hexadecanoate (n-C16:0)  (cytoplasm)
   Genes: pldB

151. Lysophospholipase L2 (2-acylglycerophosphoglycerol, n-C16:1), EC 3.1.1.5
   2-Acyl-sn-glycero-3-phosphoglycerol (n-C16:1) + H2O => Glycerophosphoglycerol + H+ + Hexadecenoate (n-C16:1)  (cytoplasm)
   Genes: pldB

152. Lysophospholipase L2 (2-acylglycerophosphoglycerol, n-C18:0), EC 3.1.1.5
   2-Acyl-sn-glycero-3-phosphoglycerol (n-C18:0) + H2O => Glycerophosphoglycerol + H+ + octadecanoate (n-C18:0)  (cytoplasm)
   Genes: pldB

153. Lysophospholipase L2 (2-acylglycerophosphoglycerol, n-C18:1), EC 3.1.1.5
   2-Acyl-sn-glycero-3-phosphoglycerol (n-C18:1) + H2O => Glycerophosphoglycerol + H+ + octadecenoate (n-C18:1)  (cytoplasm)
   Genes: pldB

154. phosphatidylglycerol phosphate phosphatase (periplasm, n-C14:0), EC 3.1.3.27
   H2O + Phosphatidylglycerophosphate (didodecanoyl, n-C12:0) => Phosphatidylglycerol (didodecanoyl, n-C12:0) + Phosphate  (periplasm)
   Genes: pgpA or pgpB

155. cardiolipin synthase (periplasmic, n-C12:0)
   2 Phosphatidylglycerol (didodecanoyl, n-C12:0) <=> cardiolipin (tetradodecanoyl, n-C12:0) + Glycerol  (periplasm)
   Genes: clsB or clsA

156. cardiolipin hydrolase (periplasm, n-C12:0)
   cardiolipin (tetradodecanoyl, n-C12:0) + H2O => H+ + 1,2-didodecanoyl-sn-glycerol 3-phosphate + Phosphatidylglycerol (didodecanoyl, n-C12:0)  (periplasm)

157. Phosphatidate phosphatase (periplasmic, n-C12:0), EC 3.1.3.4
   H2O + 1,2-didodecanoyl-sn-glycerol 3-phosphate => 1,2-Diacyl-sn-glycerol (didodecanoyl, n-C12:0) + Phosphate  (periplasm)
   Genes: pgpB

158. Phospholipase A1 (phosphatidate, n-C12:0) (periplasm), EC 3.1.1.32
   H2O + 1,2-didodecanoyl-sn-glycerol 3-phosphate => 2-dodecanoyl-sn-glycerol 3-phosphate + Dodecanoate (n-C12:0)  (periplasm)
   Genes: pldA

159. Phospholipase A2 (phosphatidate, n-C12:0) (periplasm), EC 3.1.1.4
   H2O + 1,2-didodecanoyl-sn-glycerol 3-phosphate => 1-dodecanoyl-sn-glycerol 3-phosphate + Dodecanoate (n-C12:0) + H+  (periplasm)
   Genes: pldA

160. Lysophospholipase L1 (2-acylglycerophosphotidate, n-C12:0) (periplasm), EC 3.1.1.5
   1-dodecanoyl-sn-glycerol 3-phosphate + H2O => Dodecanoate (n-C12:0) + Glycerol 3-phosphate + H+  (periplasm)
   Genes: tesA

161. Phospholipase A1 (phosphatidylglycerol, n-C12:0) (periplasm), EC 3.1.1.32
   H2O + Phosphatidylglycerol (didodecanoyl, n-C12:0) => 2-Acyl-sn-glycero-3-phosphoglycerol (n-C12:0) + Dodecanoate (n-C12:0) + H+  (periplasm)
   Genes: pldA

162. Phospholipase A2 (phosphatidylglycerol, n-C12:0) (periplasm), EC 3.1.1.4
   H2O + Phosphatidylglycerol (didodecanoyl, n-C12:0) => 1-Acyl-sn-glycero-3-phosphoglycerol (n-C12:0) + Dodecanoate (n-C12:0) + H+  (periplasm)
   Genes: pldA

163. Lysophospholipase L1 (2-acylglycerophosphoglycerol, n-C12:0) (periplasm), EC 3.1.1.5
   1-Acyl-sn-glycero-3-phosphoglycerol (n-C12:0) + H2O => Dodecanoate (n-C12:0) + Glycerophosphoglycerol + H+  (periplasm)
   Genes: tesA

164. Glycerophosphodiester phosphodiesterase (Glycerophosphoglycerol), EC 3.1.4.46
   Glycerophosphoglycerol + H2O => Glycerol + Glycerol 3-phosphate + H+  (periplasm)
   Genes: glpQ

165. cardiolipin synthase (periplasmic, n-C14:0)
   2 Phosphatidylglycerol (ditetradecanoyl, n-C14:0) <=> cardiolipin (tetratetradecanoyl, n-C14:0) + Glycerol  (periplasm)
   Genes: clsA or clsB

166. cardiolipin hydrolase (periplasm, n-C14:0)
   cardiolipin (tetratetradecanoyl, n-C14:0) + H2O => H+ + 1,2-ditetradecanoyl-sn-glycerol 3-phosphate + Phosphatidylglycerol (ditetradecanoyl, n-C14:0)  (periplasm)

167. Phosphatidate phosphatase (periplasmic, n-C14:0), EC 3.1.3.4
   H2O + 1,2-ditetradecanoyl-sn-glycerol 3-phosphate => 1,2-Diacyl-sn-glycerol (ditetradecanoyl, n-C14:0) + Phosphate  (periplasm)
   Genes: pgpB

168. Phospholipase A1 (phosphatidate, n-C14:0) (periplasm), EC 3.1.1.32
   H2O + 1,2-ditetradecanoyl-sn-glycerol 3-phosphate => 2-tetradecanoyl-sn-glycerol 3-phosphate + tetradecanoate (n-C14:0)  (periplasm)
   Genes: pldA

169. Phospholipase A2 (phosphatidate, n-C14:0) (periplasm), EC 3.1.1.4
   H2O + 1,2-ditetradecanoyl-sn-glycerol 3-phosphate => 1-tetradecanoyl-sn-glycerol 3-phosphate + H+ + tetradecanoate (n-C14:0)  (periplasm)
   Genes: pldA

170. Lysophospholipase L1 (2-acylglycerophosphotidate, n-C14:0) (periplasm), EC 3.1.1.5
   1-tetradecanoyl-sn-glycerol 3-phosphate + H2O => Glycerol 3-phosphate + H+ + tetradecanoate (n-C14:0)  (periplasm)
   Genes: tesA

171. Phospholipase A1 (phosphatidylglycerol, n-C14:0) (periplasm), EC 3.1.1.32
   H2O + Phosphatidylglycerol (ditetradecanoyl, n-C14:0) => 2-Acyl-sn-glycero-3-phosphoglycerol (n-C14:0) + H+ + tetradecanoate (n-C14:0)  (periplasm)
   Genes: pldA

172. Phospholipase A2 (phosphatidylglycerol, n-C14:0) (periplasm), EC 3.1.1.4
   H2O + Phosphatidylglycerol (ditetradecanoyl, n-C14:0) => 1-Acyl-sn-glycero-3-phosphoglycerol (n-C14:0) + H+ + tetradecanoate (n-C14:0)  (periplasm)
   Genes: pldA

173. Lysophospholipase L1 (2-acylglycerophosphoglycerol, n-C14:0) (periplasm), EC 3.1.1.5
   1-Acyl-sn-glycero-3-phosphoglycerol (n-C14:0) + H2O => Glycerophosphoglycerol + H+ + tetradecanoate (n-C14:0)  (periplasm)
   Genes: tesA

174. cardiolipin synthase (periplasmic, n-C14:1)
   2 Phosphatidylglycerol (ditetradec-7-enoyl, n-C14:1) <=> cardiolipin (tetratetradec-7-enoyl, n-C14:1) + Glycerol  (periplasm)
   Genes: clsB or clsA

175. cardiolipin hydrolase (periplasm, n-C14:1)
   cardiolipin (tetratetradec-7-enoyl, n-C14:1) + H2O => H+ + 1,2-ditetradec-7-enoyl-sn-glycerol 3-phosphate + Phosphatidylglycerol (ditetradec-7-enoyl, n-C14:1)  (periplasm)

176. Phosphatidate phosphatase (periplasmic, n-C14:1), EC 3.1.3.4
   H2O + 1,2-ditetradec-7-enoyl-sn-glycerol 3-phosphate => 1,2-Diacyl-sn-glycerol (ditetradec-7-enoyl, n-C14:1) + Phosphate  (periplasm)
   Genes: pgpB

177. Phospholipase A1 (phosphatidate, n-C14:1) (periplasm), EC 3.1.1.32
   H2O + 1,2-ditetradec-7-enoyl-sn-glycerol 3-phosphate => 2-tetradec-7-enoyl-sn-glycerol 3-phosphate + tetradecenoate (n-C14:1)  (periplasm)
   Genes: pldA

178. Phospholipase A2 (phosphatidate, n-C14:1) (periplasm), EC 3.1.1.4
   H2O + 1,2-ditetradec-7-enoyl-sn-glycerol 3-phosphate => 1-tetradec-7-enoyl-sn-glycerol 3-phosphate + H+ + tetradecenoate (n-C14:1)  (periplasm)
   Genes: pldA

179. Lysophospholipase L1 (2-acylglycerophosphotidate, n-C14:1) (periplasm), EC 3.1.1.5
   1-tetradec-7-enoyl-sn-glycerol 3-phosphate + H2O => Glycerol 3-phosphate + H+ + tetradecenoate (n-C14:1)  (periplasm)
   Genes: tesA

180. Phospholipase A1 (phosphatidylglycerol, n-C14:1) (periplasm), EC 3.1.1.32
   H2O + Phosphatidylglycerol (ditetradec-7-enoyl, n-C14:1) => 2-Acyl-sn-glycero-3-phosphoglycerol (n-C14:1) + H+ + tetradecenoate (n-C14:1)  (periplasm)
   Genes: pldA

181. Phospholipase A2 (phosphatidylglycerol, n-C14:1) (periplasm), EC 3.1.1.4
   H2O + Phosphatidylglycerol (ditetradec-7-enoyl, n-C14:1) => 1-Acyl-sn-glycero-3-phosphoglycerol (n-C14:1) + H+ + tetradecenoate (n-C14:1)  (periplasm)
   Genes: pldA

182. Lysophospholipase L1 (2-acylglycerophosphoglycerol, n-C14:1) (periplasm), EC 3.1.1.5
   1-Acyl-sn-glycero-3-phosphoglycerol (n-C14:1) + H2O => Glycerophosphoglycerol + H+ + tetradecenoate (n-C14:1)  (periplasm)
   Genes: tesA

183. cardiolipin synthase (periplasmic, n-C16:0)
   2 Phosphatidylglycerol (dihexadecanoyl, n-C16:0) <=> cardiolipin (tetrahexadecanoyl, n-C16:0) + Glycerol  (periplasm)
   Genes: clsB or clsA

184. cardiolipin hydrolase (periplasm, n-C16:0)
   cardiolipin (tetrahexadecanoyl, n-C16:0) + H2O => H+ + 1,2-dihexadecanoyl-sn-glycerol 3-phosphate + Phosphatidylglycerol (dihexadecanoyl, n-C16:0)  (periplasm)

185. Phosphatidate phosphatase (periplasmic, n-C16:0), EC 3.1.3.4
   H2O + 1,2-dihexadecanoyl-sn-glycerol 3-phosphate => 1,2-Diacyl-sn-glycerol (dihexadecanoyl, n-C16:0) + Phosphate  (periplasm)
   Genes: pgpB

186. Phospholipase A1 (phosphatidate, n-C16:0) (periplasm), EC 3.1.1.32
   H2O + 1,2-dihexadecanoyl-sn-glycerol 3-phosphate => 2-hexadecanoyl-sn-glycerol 3-phosphate + Hexadecanoate (n-C16:0)  (periplasm)
   Genes: pldA

187. Phospholipase A2 (phosphatidate, n-C16:0) (periplasm), EC 3.1.1.4
   H2O + 1,2-dihexadecanoyl-sn-glycerol 3-phosphate => 1-hexadecanoyl-sn-glycerol 3-phosphate + H+ + Hexadecanoate (n-C16:0)  (periplasm)
   Genes: pldA

188. Lysophospholipase L1 (2-acylglycerophosphotidate, n-C16:0) (periplasm), EC 3.1.1.5
   1-hexadecanoyl-sn-glycerol 3-phosphate + H2O => Glycerol 3-phosphate + H+ + Hexadecanoate (n-C16:0)  (periplasm)
   Genes: tesA

189. Phospholipase A1 (phosphatidylglycerol, n-C16:0) (periplasm), EC 3.1.1.32
   H2O + Phosphatidylglycerol (dihexadecanoyl, n-C16:0) => 2-Acyl-sn-glycero-3-phosphoglycerol (n-C16:0) + H+ + Hexadecanoate (n-C16:0)  (periplasm)
   Genes: pldA

190. Phospholipase A2 (phosphatidylglycerol, n-C16:0) (periplasm), EC 3.1.1.4
   H2O + Phosphatidylglycerol (dihexadecanoyl, n-C16:0) => 1-Acyl-sn-glycero-3-phosphoglycerol (n-C16:0) + H+ + Hexadecanoate (n-C16:0)  (periplasm)
   Genes: pldA

191. Lysophospholipase L1 (2-acylglycerophosphoglycerol, n-C16:0) (periplasm), EC 3.1.1.5
   1-Acyl-sn-glycero-3-phosphoglycerol (n-C16:0) + H2O => Glycerophosphoglycerol + H+ + Hexadecanoate (n-C16:0)  (periplasm)
   Genes: tesA

192. cardiolipin synthase (periplasmic, n-C16:1)
   2 Phosphatidylglycerol (dihexadec-9-enoyl, n-C16:1) <=> cardiolipin (tetrahexadec-9-enoyl, n-C16:1) + Glycerol  (periplasm)
   Genes: clsA or clsB

193. cardiolipin hydrolase (periplasm, n-C16:1)
   cardiolipin (tetrahexadec-9-enoyl, n-C16:1) + H2O => H+ + 1,2-dihexadec-9-enoyl-sn-glycerol 3-phosphate + Phosphatidylglycerol (dihexadec-9-enoyl, n-C16:1)  (periplasm)

194. Phosphatidate phosphatase (periplasmic, n-C16:1), EC 3.1.3.4
   H2O + 1,2-dihexadec-9-enoyl-sn-glycerol 3-phosphate => 1,2-Diacyl-sn-glycerol (dihexadec-9-enoyl, n-C16:1) + Phosphate  (periplasm)
   Genes: pgpB

195. Phospholipase A1 (phosphatidate, n-C16:1) (periplasm), EC 3.1.1.32
   H2O + 1,2-dihexadec-9-enoyl-sn-glycerol 3-phosphate => 2-hexadec-9-enoyl-sn-glycerol 3-phosphate + Hexadecenoate (n-C16:1)  (periplasm)
   Genes: pldA

196. Phospholipase A2 (phosphatidate, n-C16:1) (periplasm), EC 3.1.1.4
   H2O + 1,2-dihexadec-9-enoyl-sn-glycerol 3-phosphate => 1-hexadec-9-enoyl-sn-glycerol 3-phosphate + H+ + Hexadecenoate (n-C16:1)  (periplasm)
   Genes: pldA

197. Lysophospholipase L1 (2-acylglycerophosphotidate, n-C16:1) (periplasm), EC 3.1.1.5
   1-hexadec-9-enoyl-sn-glycerol 3-phosphate + H2O => Glycerol 3-phosphate + H+ + Hexadecenoate (n-C16:1)  (periplasm)
   Genes: tesA

198. Phospholipase A1 (phosphatidylglycerol, n-C16:1) (periplasm), EC 3.1.1.32
   H2O + Phosphatidylglycerol (dihexadec-9-enoyl, n-C16:1) => 2-Acyl-sn-glycero-3-phosphoglycerol (n-C16:1) + H+ + Hexadecenoate (n-C16:1)  (periplasm)
   Genes: pldA

199. Phospholipase A2 (phosphatidylglycerol, n-C16:1) (periplasm), EC 3.1.1.4
   H2O + Phosphatidylglycerol (dihexadec-9-enoyl, n-C16:1) => 1-Acyl-sn-glycero-3-phosphoglycerol (n-C16:1) + H+ + Hexadecenoate (n-C16:1)  (periplasm)
   Genes: pldA

200. Lysophospholipase L1 (2-acylglycerophosphoglycerol, n-C16:1) (periplasm), EC 3.1.1.5
   1-Acyl-sn-glycero-3-phosphoglycerol (n-C16:1) + H2O => Glycerophosphoglycerol + H+ + Hexadecenoate (n-C16:1)  (periplasm)
   Genes: tesA

201. cardiolipin synthase (periplasmic, n-C18:0)
   2 Phosphatidylglycerol (dioctadecanoyl, n-C18:0) <=> cardiolipin (tetraoctadecanoyl, n-C18:0) + Glycerol  (periplasm)
   Genes: clsB or clsA

202. cardiolipin hydrolase (periplasm, n-C18:0)
   cardiolipin (tetraoctadecanoyl, n-C18:0) + H2O => H+ + 1,2-dioctadecanoyl-sn-glycerol 3-phosphate + Phosphatidylglycerol (dioctadecanoyl, n-C18:0)  (periplasm)

203. Phosphatidate phosphatase (periplasmic, n-C18:0), EC 3.1.3.4
   H2O + 1,2-dioctadecanoyl-sn-glycerol 3-phosphate => 1,2-Diacyl-sn-glycerol (dioctadecanoyl, n-C18:0) + Phosphate  (periplasm)
   Genes: pgpB

204. Phospholipase A1 (phosphatidate, n-C18:0) (periplasm), EC 3.1.1.32
   H2O + 1,2-dioctadecanoyl-sn-glycerol 3-phosphate => 2-octadecanoyl-sn-glycerol 3-phosphate + octadecanoate (n-C18:0)  (periplasm)
   Genes: pldA

205. Phospholipase A2 (phosphatidate, n-C18:0) (periplasm), EC 3.1.1.4
   H2O + 1,2-dioctadecanoyl-sn-glycerol 3-phosphate => 1-octadecanoyl-sn-glycerol 3-phosphate + H+ + octadecanoate (n-C18:0)  (periplasm)
   Genes: pldA

206. Lysophospholipase L1 (2-acylglycerophosphotidate, n-C18:0) (periplasm), EC 3.1.1.5
   1-octadecanoyl-sn-glycerol 3-phosphate + H2O => Glycerol 3-phosphate + H+ + octadecanoate (n-C18:0)  (periplasm)
   Genes: tesA

207. Phospholipase A1 (phosphatidylglycerol, n-C18:0) (periplasm), EC 3.1.1.32
   H2O + Phosphatidylglycerol (dioctadecanoyl, n-C18:0) => 2-Acyl-sn-glycero-3-phosphoglycerol (n-C18:0) + H+ + octadecanoate (n-C18:0)  (periplasm)
   Genes: pldA

208. Phospholipase A2 (phosphatidylglycerol, n-C18:0) (periplasm), EC 3.1.1.4
   H2O + Phosphatidylglycerol (dioctadecanoyl, n-C18:0) => 1-Acyl-sn-glycero-3-phosphoglycerol (n-C18:0) + H+ + octadecanoate (n-C18:0)  (periplasm)
   Genes: pldA

209. Lysophospholipase L1 (2-acylglycerophosphoglycerol, n-C18:0) (periplasm), EC 3.1.1.5
   1-Acyl-sn-glycero-3-phosphoglycerol (n-C18:0) + H2O => Glycerophosphoglycerol + H+ + octadecanoate (n-C18:0)  (periplasm)
   Genes: tesA

210. cardiolipin synthase (periplasmic, n-C18:1)
   2 Phosphatidylglycerol (dioctadec-11-enoyl, n-C18:1) <=> cardiolipin (tetraoctadec-11-enoyl, n-C18:1) + Glycerol  (periplasm)
   Genes: clsB or clsA

211. cardiolipin hydrolase (periplasm, n-C18:1)
   cardiolipin (tetraoctadec-11-enoyl, n-C18:1) + H2O => H+ + 1,2-dioctadec-11-enoyl-sn-glycerol 3-phosphate + Phosphatidylglycerol (dioctadec-11-enoyl, n-C18:1)  (periplasm)

212. Phosphatidate phosphatase (periplasmic, n-C18:1), EC 3.1.3.4
   H2O + 1,2-dioctadec-11-enoyl-sn-glycerol 3-phosphate => 1,2-Diacyl-sn-glycerol (dioctadec-11-enoyl, n-C18:1) + Phosphate  (periplasm)
   Genes: pgpB

213. Phospholipase A1 (phosphatidate, n-C18:1) (periplasm), EC 3.1.1.32
   H2O + 1,2-dioctadec-11-enoyl-sn-glycerol 3-phosphate => 2-octadec-11-enoyl-sn-glycerol 3-phosphate + octadecenoate (n-C18:1)  (periplasm)
   Genes: pldA

214. Phospholipase A2 (phosphatidate, n-C18:1) (periplasm), EC 3.1.1.4
   H2O + 1,2-dioctadec-11-enoyl-sn-glycerol 3-phosphate => 1-octadec-11-enoyl-sn-glycerol 3-phosphate + H+ + octadecenoate (n-C18:1)  (periplasm)
   Genes: pldA

215. Lysophospholipase L1 (2-acylglycerophosphotidate, n-C18:1) (periplasm), EC 3.1.1.5
   1-octadec-11-enoyl-sn-glycerol 3-phosphate + H2O => Glycerol 3-phosphate + H+ + octadecenoate (n-C18:1)  (periplasm)
   Genes: tesA

216. Phospholipase A1 (phosphatidylglycerol, n-C18:1) (periplasm), EC 3.1.1.32
   H2O + Phosphatidylglycerol (dioctadec-11-enoyl, n-C18:1) => 2-Acyl-sn-glycero-3-phosphoglycerol (n-C18:1) + H+ + octadecenoate (n-C18:1)  (periplasm)
   Genes: pldA

217. Phospholipase A2 (phosphatidylglycerol, n-C18:1) (periplasm), EC 3.1.1.4
   H2O + Phosphatidylglycerol (dioctadec-11-enoyl, n-C18:1) => 1-Acyl-sn-glycero-3-phosphoglycerol (n-C18:1) + H+ + octadecenoate (n-C18:1)  (periplasm)
   Genes: pldA

218. Lysophospholipase L1 (2-acylglycerophosphoglycerol, n-C18:1) (periplasm), EC 3.1.1.5
   1-Acyl-sn-glycero-3-phosphoglycerol (n-C18:1) + H2O => Glycerophosphoglycerol + H+ + octadecenoate (n-C18:1)  (periplasm)
   Genes: tesA

219. phosphatidylglycerol phosphate phosphatase (periplasm, n-C14:0), EC 3.1.3.27
   H2O + Phosphatidylglycerophosphate (ditetradecanoyl, n-C14:0) => Phosphatidylglycerol (ditetradecanoyl, n-C14:0) + Phosphate  (periplasm)
   Genes: pgpA or pgpB

220. phosphatidylglycerol phosphate phosphatase (periplasm, n-C14:1), EC 3.1.3.27
   H2O + Phosphatidylglycerophosphate (ditetradec-7-enoyl, n-C14:1) => Phosphatidylglycerol (ditetradec-7-enoyl, n-C14:1) + Phosphate  (periplasm)
   Genes: pgpA or pgpB

221. phosphatidylglycerol phosphate phosphatase (periplasm, n-C16:0), EC 3.1.3.27
   H2O + Phosphatidylglycerophosphate (dihexadecanoyl, n-C16:0) => Phosphatidylglycerol (dihexadecanoyl, n-C16:0) + Phosphate  (periplasm)
   Genes: pgpA or pgpB

222. phosphatidylglycerol phosphate phosphatase (periplasm, n-C16:1), EC 3.1.3.27
   H2O + Phosphatidylglycerophosphate (dihexadec-9-enoyl, n-C16:1) => Phosphatidylglycerol (dihexadec-9-enoyl, n-C16:1) + Phosphate  (periplasm)
   Genes: pgpA or pgpB

223. phosphatidylglycerol phosphate phosphatase (periplasm, n-C18:0), EC 3.1.3.27
   H2O + Phosphatidylglycerophosphate (dioctadecanoyl, n-C18:0) => Phosphatidylglycerol (dioctadecanoyl, n-C18:0) + Phosphate  (periplasm)
   Genes: pgpA or pgpB

224. phosphatidylglycerol phosphate phosphatase (periplasm, n-C18:1), EC 3.1.3.27
   H2O + Phosphatidylglycerophosphate (dioctadec-11-enoyl, n-C18:1) => Phosphatidylglycerol (dioctadec-11-enoyl, n-C18:1) + Phosphate  (periplasm)
   Genes: pgpA or pgpB

225. Phospholipase A1 (phosphatidylethanolamine, n-C12:0) (periplasm), EC 3.1.1.32
   H2O + phosphatidylethanolamine (didodecanoyl, n-C12:0) => 2-Acyl-sn-glycero-3-phosphoethanolamine (n-C12:0) + Dodecanoate (n-C12:0) + H+  (periplasm)
   Genes: pldA

226. Phospholipase A1 (phosphatidylethanolamine, n-C14:0) (periplasm), EC 3.1.1.32
   H2O + phosphatidylethanolamine (ditetradecanoyl, n-C14:0) => 2-Acyl-sn-glycero-3-phosphoethanolamine (n-C14:0) + H+ + tetradecanoate (n-C14:0)  (periplasm)
   Genes: pldA

227. Phospholipase A1 (phosphatidylethanolamine, n-C14:1) (periplasm), EC 3.1.1.32
   H2O + phosphatidylethanolamine (ditetradec-7-enoyl, n-C14:1) => 2-Acyl-sn-glycero-3-phosphoethanolamine (n-C14:1) + H+ + tetradecenoate (n-C14:1)  (periplasm)
   Genes: pldA

228. Phospholipase A1 (phosphatidylethanolamine, n-C16:0) (periplasm), EC 3.1.1.32
   H2O + phosphatidylethanolamine (dihexadecanoyl, n-C16:0) => 2-Acyl-sn-glycero-3-phosphoethanolamine (n-C16:0) + H+ + Hexadecanoate (n-C16:0)  (periplasm)
   Genes: pldA

229. Phospholipase A1 (phosphatidylethanolamine, n-C16:1) (periplasm), EC 3.1.1.32
   H2O + phosphatidylethanolamine (dihexadec-9enoyl, n-C16:1) => 2-Acyl-sn-glycero-3-phosphoethanolamine (n-C16:1) + H+ + Hexadecenoate (n-C16:1)  (periplasm)
   Genes: pldA

230. Phospholipase A1 (phosphatidylethanolamine, n-C18:0) (periplasm), EC 3.1.1.32
   H2O + phosphatidylethanolamine (dioctadecanoyl, n-C18:0) => 2-Acyl-sn-glycero-3-phosphoethanolamine (n-C18:0) + H+ + octadecanoate (n-C18:0)  (periplasm)
   Genes: pldA

231. Phospholipase A1 (phosphatidylethanolamine, n-C18:1) (periplasm), EC 3.1.1.32
   H2O + phosphatidylethanolamine (dioctadec-11-enoyl, n-C18:1) => 2-Acyl-sn-glycero-3-phosphoethanolamine (n-C18:1) + H+ + octadecenoate (n-C18:1)  (periplasm)
   Genes: pldA

232. Phospholipase A2 (phosphatidylethanolamine, n-C12:0) (periplasm), EC 3.1.1.4
   H2O + phosphatidylethanolamine (didodecanoyl, n-C12:0) => 1-Acyl-sn-glycero-3-phosphoethanolamine (n-C12:0) + Dodecanoate (n-C12:0) + H+  (periplasm)
   Genes: pldA

233. Lysophospholipase L1 (2-acylglycerophosphoethanolamine, n-C12:0) (periplasm), EC 3.1.1.5
   1-Acyl-sn-glycero-3-phosphoethanolamine (n-C12:0) + H2O => Dodecanoate (n-C12:0) + sn-Glycero-3-phosphoethanolamine + H+  (periplasm)
   Genes: tesA

234. Glycerophosphodiester phosphodiesterase (Glycerophosphoethanolamine), EC 3.1.4.46
   sn-Glycero-3-phosphoethanolamine + H2O => Ethanolamine + Glycerol 3-phosphate + H+  (periplasm)
   Genes: glpQ

235. Phospholipase A2 (phosphatidylethanolamine, n-C14:0) (periplasm), EC 3.1.1.4
   H2O + phosphatidylethanolamine (ditetradecanoyl, n-C14:0) => 1-Acyl-sn-glycero-3-phosphoethanolamine (n-C14:0) + H+ + tetradecanoate (n-C14:0)  (periplasm)
   Genes: pldA

236. Lysophospholipase L1 (2-acylglycerophosphoethanolamine, n-C14:0) (periplasm), EC 3.1.1.5
   1-Acyl-sn-glycero-3-phosphoethanolamine (n-C14:0) + H2O => sn-Glycero-3-phosphoethanolamine + H+ + tetradecanoate (n-C14:0)  (periplasm)
   Genes: tesA

237. Phospholipase A2 (phosphatidylethanolamine, n-C14:1) (periplasm), EC 3.1.1.4
   H2O + phosphatidylethanolamine (ditetradec-7-enoyl, n-C14:1) => 1-Acyl-sn-glycero-3-phosphoethanolamine (n-C14:1) + H+ + tetradecenoate (n-C14:1)  (periplasm)
   Genes: pldA

238. Lysophospholipase L1 (2-acylglycerophosphoethanolamine, n-C14:1) (periplasm), EC 3.1.1.5
   1-Acyl-sn-glycero-3-phosphoethanolamine (n-C14:1) + H2O => sn-Glycero-3-phosphoethanolamine + H+ + tetradecenoate (n-C14:1)  (periplasm)
   Genes: tesA

239. Phospholipase A2 (phosphatidylethanolamine, n-C16:0) (periplasm), EC 3.1.1.4
   H2O + phosphatidylethanolamine (dihexadecanoyl, n-C16:0) => 1-Acyl-sn-glycero-3-phosphoethanolamine (n-C16:0) + H+ + Hexadecanoate (n-C16:0)  (periplasm)
   Genes: pldA

240. Lysophospholipase L1 (2-acylglycerophosphoethanolamine, n-C16:0) (periplasm), EC 3.1.1.5
   1-Acyl-sn-glycero-3-phosphoethanolamine (n-C16:0) + H2O => sn-Glycero-3-phosphoethanolamine + H+ + Hexadecanoate (n-C16:0)  (periplasm)
   Genes: tesA

241. Phospholipase A2 (phosphatidylethanolamine, n-C16:1) (periplasm), EC 3.1.1.4
   H2O + phosphatidylethanolamine (dihexadec-9enoyl, n-C16:1) => 1-Acyl-sn-glycero-3-phosphoethanolamine (n-C16:1) + H+ + Hexadecenoate (n-C16:1)  (periplasm)
   Genes: pldA

242. Lysophospholipase L1 (2-acylglycerophosphoethanolamine, n-C16:1) (periplasm), EC 3.1.1.5
   1-Acyl-sn-glycero-3-phosphoethanolamine (n-C16:1) + H2O => sn-Glycero-3-phosphoethanolamine + H+ + Hexadecenoate (n-C16:1)  (periplasm)
   Genes: tesA

243. Phospholipase A2 (phosphatidylethanolamine, n-C18:0) (periplasm), EC 3.1.1.4
   H2O + phosphatidylethanolamine (dioctadecanoyl, n-C18:0) => 1-Acyl-sn-glycero-3-phosphoethanolamine (n-C18:0) + H+ + octadecanoate (n-C18:0)  (periplasm)
   Genes: pldA

244. Lysophospholipase L1 (2-acylglycerophosphoethanolamine, n-C18:0) (periplasm), EC 3.1.1.5
   1-Acyl-sn-glycero-3-phosphoethanolamine (n-C18:0) + H2O => sn-Glycero-3-phosphoethanolamine + H+ + octadecanoate (n-C18:0)  (periplasm)
   Genes: tesA

245. Phospholipase A2 (phosphatidylethanolamine, n-C18:1) (periplasm), EC 3.1.1.4
   H2O + phosphatidylethanolamine (dioctadec-11-enoyl, n-C18:1) => 1-Acyl-sn-glycero-3-phosphoethanolamine (n-C18:1) + H+ + octadecenoate (n-C18:1)  (periplasm)
   Genes: pldA

246. Lysophospholipase L1 (2-acylglycerophosphoethanolamine, n-C18:1) (periplasm), EC 3.1.1.5
   1-Acyl-sn-glycero-3-phosphoethanolamine (n-C18:1) + H2O => sn-Glycero-3-phosphoethanolamine + H+ + octadecenoate (n-C18:1)  (periplasm)
   Genes: tesA

Subsystem: Glycerophospholipid Metabolism